Reactions with no subsystem in Peptoniphilus asaccharolyticus (part 1 of 2)
Subsystem of 1258.0 (lanl/friendlyNets), a genome-scale metabolic model of Peptoniphilus asaccharolyticus. It holds 191 reactions and 158 genes.

- → DNA replication in the cytosol. DNA replication, encoded by (MBL7575171.1 and MBL7576249.1 and (MBL7575545.1 or MBL7575725.1) and (MBL7574349.1 or MBL7574652.1) and (MBL7576215.1 or MBL7576098.1 or MBL7575658.1 or MBL7575675.1 or MBL7575755.1 or MBL7574817.1) and MBL7574949.1 and MBL7576245.1 and MBL7574804.1 and MBL7575279.1 and MBL7576244.1 and MBL7574948.1 and MBL7576248.1 and MBL7575156.1 and MBL7575887.1 and MBL7575741.1) or MBL7575176.1 or MBL7575109.1.
- 0.00719528 Siroheme + 0.00309563 glycerol teichoic acid (n=45), linked, unsubstituted + 0.0251172 Phosphatidylglycerol dioctadecanoyl + 0.00719528 Sulfate + 0.00309563 Stearoyllipoteichoic acid (n=24), linked, glucose substituted + 0.0251172 phosphatidylethanolamine dioctadecanoyl + 0.00719528 Heme + 0.0251172 Stearoylcardiolipin (B. subtilis) + 0.00309563 glycerol teichoic acid (n=45), linked, D-ala substituted + 0.00309563 tcam + 0.00719528 Ca2+ + 0.00719528 Menaquinone 8 + 0.00309563 Stearoyllipoteichoic acid (n=24), linked, D-alanine substituted + 0.00719528 5-Methyltetrahydrofolate + 0.00309563 glycerol teichoic acid (n=45), linked, glucose substituted + 0.00719528 2-Demethylmenaquinone 8 + 0.0116907 dGTP + 0.00719528 S-Adenosyl-L-methionine + 0.409331 Glycine + 0.176189 L-Phenylalanine + RNA transcription + Protein biosynthesis + 0.161028 L-Proline + 0.00719528 Calomide + 0.00719528 Mn2+ + 0.00719528 Tetrahydrofolate + 0.00719528 FAD + 0.0544956 L-Tryptophan + 0.0151845 TTP + 0.0424026 GTP + 0.11104 L-Tyrosine + 0.186842 L-Threonine + 0.00309563 Stearoyllipoteichoic acid (n=24), linked, unsubstituted + 0.267561 L-Alanine + 0.0261242 CTP + 0.261005 L-Glutamine + 41.2914 ATP + 0.00719528 NADP + 0.056954 L-Cysteine + 0.00719528 Fe2+ + 0.00719528 BIOT + 0.193398 L-Arginine + 0.00719528 Putrescine + 0.34746 L-Leucine + 0.00719528 UDP-N-acetylglucosamine + 0.00719528 CoA + 0.00719528 ACP + 0.00719528 Spermidine + 0.00309563 Stearoyllipoteichoic acid (n=24), linked, N-acetyl-D-glucosamine + 0.148326 L-Aspartate + 0.00719528 TPP + 0.00719528 Mg + 0.00309563 Bactoprenyl diphosphate + 0.00719528 NAD + DNA replication + 0.261005 L-Glutamate + 0.00309563 Peptidoglycan polymer (n subunits) + 0.0151845 dATP + 0.00719528 FMN + 0.00719528 K+ + 0.216753 L-Serine + 0.00719528 GSH + 0.00719528 Zn2+ + 0.307716 L-Valine + 0.148326 L-Asparagine + 41.257 H+ + 0.0819482 L-Histidine + 0.113498 L-Methionine + 0.00719528 Cl- + 0.0116907 dCTP + 0.00719528 Riboflavin + 0.270429 L-Isoleucine + 0.0282247 UTP + 0.00719528 fe3 + 0.323695 L-Lysine + 0.00719528 10-Formyltetrahydrofolate + 0.00719528 Ubiquinone-8 + 0.00719528 Co2+ + 0.00719528 Cu2+ + 0.00719528 Pyridoxal phosphate → 0.00719528 Cobinamide + 0.00719528 Dimethylbenzimidazole + Biomass + 41.2498 Phosphate + 0.00719528 apo-ACP + 41.257 ADP + 0.0123825 Peptidoglycan polymer (n-1 subunits) + 45.354 H2O + 0.184897 PPi in the cytosol. biomass, no gene assigned.
- Peptidoglycan polymer (n-1 subunits) + Undecaprenyl-diphospho-N-acetylmuramoyl--N-acetylglucosamine-L-ala-D-glu-meso-2-6-diaminopimeloyl-D-ala-D-ala ⇌ Bactoprenyl diphosphate + Peptidoglycan polymer (n subunits) in the cytosol. Peptidoglycan subunit synthesis, encoded by MBL7575348.1.
- Prenol-45n teichoic acid-glucose substituted + Peptidoglycan polymer (n-1 subunits) → H+ + Undecaprenylphosphate + glycerol teichoic acid (n=45), linked, glucose substituted in the cytosol. Teichoic acid (glucose substituted) export (EC 3.6.3.40), no gene assigned.
- Prenol-45n teichoic acid + Peptidoglycan polymer (n-1 subunits) → H+ + Undecaprenylphosphate + glycerol teichoic acid (n=45), linked, unsubstituted in the cytosol. Teichoic acid (unsubstituted) export (EC 3.6.3.40), no gene assigned.
- Prenol-45n teichoic acid-alanine substituted + Peptidoglycan polymer (n-1 subunits) → H+ + Undecaprenylphosphate + glycerol teichoic acid (n=45), linked, D-ala substituted in the cytosol. Teichoic acid (D-alanine substituted) export (EC 3.6.3.40), no gene assigned.
- gly-asp-L + H2O ⇌ Glycine + L-Aspartate in the cytosol. aminopeptidase (EC 3.4.13.18), encoded by MBL7575325.1 or MBL7575599.1.
- Gly-Phe + H2O ⇌ L-Phenylalanine + Glycine in the cytosol. Gly-Phe aminopeptidase (EC 3.4.11.2), encoded by MBL7575325.1 or MBL7575599.1.
- L-alanylglycine + H2O ⇌ L-Alanine + Glycine in the cytosol. aminopeptidase (EC 3.4.13.18), encoded by MBL7575325.1 or MBL7575599.1.
- Gly-Tyr + H2O ⇌ L-Tyrosine + Glycine in the cytosol. Gly-Try aminopeptidase (EC 3.4.11.2), encoded by MBL7575325.1 or MBL7575599.1.
- Gly-Gln + H2O ⇌ Glycine + L-Glutamine in the cytosol. aminopeptidase (EC 3.4.13.18), encoded by MBL7575325.1 or MBL7575599.1.
- Gly-Cys + H2O ⇌ Glycine + L-Cysteine in the cytosol. Gly-Cys aminopeptidase (EC 3.4.11.2), encoded by MBL7575325.1 or MBL7575599.1.
- gly-glu-L + H2O ⇌ L-Glutamate + Glycine in the cytosol. methionyl aminopeptidase, encoded by MBL7575325.1 or MBL7575599.1.
- 10-Formyltetrahydrofolate + ATP + L-Glutamate → 10-Formyl-THF-L-glutamate + ADP + Phosphate + H+ in the cytosol. 10-Formyltetrahydrofolate:L-glutamate ligase (ADP-forming) (EC 6.3.2.12, 6.3.2.17), encoded by MBL7574568.1 and MBL7574568.1.
- ala-L-glu-L + H2O ⇌ L-Glutamate + L-Alanine in the cytosol. methionyl aminopeptidase, encoded by MBL7575325.1 or MBL7575599.1.
- ala-L-Thr-L + H2O ⇌ L-Threonine + L-Alanine in the cytosol. methionyl aminopeptidase, encoded by MBL7575325.1 or MBL7575599.1.
- Ala-Gln + H2O ⇌ L-Alanine + L-Glutamine in the cytosol. aminopeptidase (EC 3.4.13.18), encoded by MBL7575325.1 or MBL7575599.1.
- ala-L-asp-L + H2O ⇌ L-Alanine + L-Aspartate in the cytosol. aminopeptidase (EC 3.4.13.18), encoded by MBL7575325.1 or MBL7575599.1.
- Ala-His + H2O ⇌ L-Alanine + L-Histidine in the cytosol. aminopeptidase (EC 3.4.13.18), encoded by MBL7575325.1 or MBL7575599.1.
- met-L-ala-L + H2O + H+ ⇌ L-Alanine + L-Methionine in the cytosol. methionyl aminopeptidase, encoded by MBL7575325.1 or MBL7575599.1.
- H2O + L-Methionine + trdox ⇌ L-Methionine (R)-S-oxide + trdrd in the cytosol. L-methionine:thioredoxin-disulfide S-oxidoreductase [L-methionine (R)-S-oxide-forming] (EC 1.8.4.14), encoded by MBL7576345.1.
- H2S2O3 + O-Acetyl-L-serine + trdrd → Acetate + Sulfite + H+ + L-Cysteine + trdox in the cytosol. O3-acetyl-L-serine:thiosulfate 2-amino-2-carboxyethyltransferase (reducing, L-cysteine-forming) (EC 2.5.1.47, 2.5.1.49), encoded by MBL7575454.1.
- Peptide-L-methionine + H2O + trdox ⇌ Peptide-L-methionine (R)-S-oxide + trdrd in the cytosol. peptide-methionine:thioredoxin-disulfide S-oxidoreductase (EC 1.8.4.12), encoded by MBL7574694.1.
- H2O2 + trdrd → 2 H2O + trdox in the cytosol. hydrogen peroxide reductase (thioredoxin) (EC 1.11.1.-), encoded by MBL7576007.1 or MBL7576406.1 or MBL7575993.1.
- Gly-Met + H2O ⇌ Glycine + L-Methionine in the cytosol. aminopeptidase (EC 3.4.13.18), encoded by MBL7575325.1 or MBL7575599.1.
- Gly-Leu + H2O ⇌ Glycine + L-Leucine in the cytosol. Gly-Leu aminopeptidase (EC 3.4.11.2), encoded by MBL7575325.1 or MBL7575599.1.
- gly-asn-L + H2O ⇌ Glycine + L-Asparagine in the cytosol. methionyl aminopeptidase, encoded by MBL7575325.1 or MBL7575599.1.
- 1-Acyl-sn-glycero-3-phosphoethanolamine hexadec-9-enoyl + H2O ⇌ Glycerophosphoethanolamine + hexadecenoate + H+ in the cytosol. Lysophospholipase L1 (2-acylglycerophosphoethanolamine, n-C16:1) (periplasm) (EC 3.1.1.5), encoded by MBL7576156.1.
- 2-Acyl-sn-glycero-3-phosphoethanolamine dodecanoyl + H2O ⇌ H+ + Glycerophosphoethanolamine + ddca in the cytosol. Lysophospholipase L2 (2-acylglycerophosphoethanolamine, n-C12:0) (EC 3.1.1.5), encoded by MBL7576156.1.
- L-2-Lysophosphatidylethanolamine + H2O ⇌ H+ + Glycerophosphoethanolamine + octadecenoate in the cytosol. Lysophospholipase L1 (2-acylglycerophosphoethanolamine, n-C18:1) (periplasm) (EC 3.1.1.5), encoded by MBL7576156.1.
- 2-Acyl-sn-glycero-3-phosphoethanolamine (n-C16:0) + H2O ⇌ Palmitate + H+ + Glycerophosphoethanolamine in the cytosol. Lysophospholipase L2 (2-acylglycerophosphoethanolamine, n-C16:0) (EC 3.1.1.5), encoded by MBL7576156.1.
- 1-hexadecanoyl-sn-glycerol 3-phosphate + H2O ⇌ 2 H+ + Glycerol-3-phosphate + Palmitate in the cytosol. Lysophospholipase L1 (2-acylglycerophosphotidate, n-C16:0) (periplasm) (EC 3.1.1.5), encoded by MBL7576156.1.
- Glycerol-3-phosphate + CDP-1,2-diisopentadecanoylglycerol ⇌ Diisopentadecanoylphosphatidylglycerophosphate + CMP in the cytosol. isopentadecanoyl-CDPdiacylglycerol:sn-glycerol-3-phosphate 3-phosphatidyltransferase (EC 2.7.8.5), encoded by MBL7575095.1.
- 2-dodecanoyl-sn-glycerol 3-phosphate + H2O ⇌ ddca + 2 H+ + Glycerol-3-phosphate in the cytosol. Lysophospholipase L2 (2-acylglycerophosphotidate, n-C12:0) (EC 3.1.1.5), encoded by MBL7576156.1.
- 1-dodecanoyl-sn-glycerol 3-phosphate + H2O ⇌ H+ + Glycerol-3-phosphate + ddca in the cytosol. Lysophospholipase L1 (2-acylglycerophosphotidate, n-C12:0) (periplasm) (EC 3.1.1.5), encoded by MBL7576156.1.
- 2-octadec-11-enoyl-sn-glycerol 3-phosphate + H2O ⇌ octadecenoate + 2 H+ + Glycerol-3-phosphate in the cytosol. Lysophospholipase L2 (2-acylglycerophosphotidate, n-C18:1) (EC 3.1.1.5), encoded by MBL7576156.1.
- 1-octadec-11-enoyl-sn-glycerol 3-phosphate + H2O ⇌ 2 H+ + Glycerol-3-phosphate + octadecenoate in the cytosol. Lysophospholipase L1 (2-acylglycerophosphotidate, n-C18:1) (periplasm) (EC 3.1.1.5), encoded by MBL7576156.1.
- CDP-1,2-dianteisopentadecanoylglycerol + Glycerol-3-phosphate ⇌ Dianteisopentadecanoylphosphatidylglycerophosphate + CMP in the cytosol. anteisopentadecanoyl-CDPdiacylglycerol:sn-glycerol-3-phosphate 3-phosphatidyltransferase (EC 2.7.8.5), encoded by MBL7575095.1.
- CDP-1,2-dihexadecanoylglycerol + Glycerol-3-phosphate ⇌ Phosphatidylglycerophosphate dihexadecanoyl + CMP in the cytosol. Phosphatidylglycerol synthase (n-C16:0) (EC 2.7.8.5), encoded by MBL7575095.1.
- CDP-1,2-dioctadec-11-enoylglycerol + Glycerol-3-phosphate ⇌ Phosphatidylglycerophosphate dioctadec-11-enoyl + CMP in the cytosol. Phosphatidylglycerol synthase (n-C18:1) (EC 2.7.8.5), encoded by MBL7575095.1.
- 2-octadecanoyl-sn-glycerol 3-phosphate + H2O ⇌ ocdca + 2 H+ + Glycerol-3-phosphate in the cytosol. Lysophospholipase L2 (2-acylglycerophosphotidate, n-C18:0) (EC 3.1.1.5), encoded by MBL7576156.1.
- 1-octadecanoyl-sn-glycerol 3-phosphate + H2O ⇌ H+ + Glycerol-3-phosphate + ocdca in the cytosol. Lysophospholipase L1 (2-acylglycerophosphotidate, n-C18:0) (periplasm) (EC 3.1.1.5), encoded by MBL7576156.1.
- Glycerol-3-phosphate + CDP-1,2-diisohexadecanoylglycerol ⇌ Diisohexadecanoylphosphatidylglycerophosphate + CMP in the cytosol. isohexadecanoyl-CDPdiacylglycerol:sn-glycerol-3-phosphate 3-phosphatidyltransferase (EC 2.7.8.5), encoded by MBL7575095.1.
- 2-hexadec-9-enoyl-sn-glycerol 3-phosphate + H2O ⇌ 2 H+ + Glycerol-3-phosphate + hexadecenoate in the cytosol. Lysophospholipase L2 (2-acylglycerophosphotidate, n-C16:1) (EC 3.1.1.5), encoded by MBL7576156.1.
- Glycerol-3-phosphate + Dodecanoyl-ACP → ACP + 1-dodecanoyl-sn-glycerol 3-phosphate in the cytosol. glycerol-3-phosphate acyltransferase (C12:0) (EC 2.3.1.15), encoded by MBL7575161.1 or MBL7575314.1.
- ATP + ACP + hexadecenoate → Hexadecenoyl-ACP + PPi + AMP + 2 H+ in the cytosol. acyl-[acyl-carrier-protein] synthetase  (n-C16:1) (EC 6.2.1.20), encoded by MBL7575161.1 or MBL7575314.1.
- ATP + ddca + ACP → PPi + AMP + H+ + Dodecanoyl-ACP in the cytosol. laurate-[acyl-carrier-protein] ligase (EC 6.2.1.20), encoded by MBL7575161.1 or MBL7575314.1.
- ATP + ACP + tetradecenoate → PPi + AMP + 2 H+ + Tetradecenoyl-ACP in the cytosol. acyl-[acyl-carrier-protein] synthetase  (n-C14:1) (EC 6.2.1.20), encoded by MBL7575161.1 or MBL7575314.1.
- Tetradecenoyl-ACP + 2 H+ + Glycerol-3-phosphate → ACP + 1-tetradec-7-enoyl-sn-glycerol 3-phosphate in the cytosol. glycerol-3-phosphate acyltransferase (C14:1) (EC 2.3.1.15), encoded by MBL7575161.1 or MBL7575314.1.
- 1-tetradec-7-enoyl-sn-glycerol 3-phosphate + H2O → tetradecenoate + 2 H+ + Glycerol-3-phosphate in the cytosol. Lysophospholipase L1 (2-acylglycerophosphotidate, n-C14:1) (periplasm) (EC 3.1.1.5), encoded by MBL7576156.1.
- Glycerol-3-phosphate + CDP-1,2-dioctadecanoylglycerol ⇌ Phosphatidylglycerophosphate dioctadecanoyl + CMP in the cytosol. Phosphatidylglycerol synthase (n-C18:0) (EC 2.7.8.5), encoded by MBL7575095.1.
- H2O + Phosphatidylglycerophosphate dioctadecanoyl → Phosphate + H+ + Phosphatidylglycerol dioctadecanoyl in the cytosol. phosphatidylglycerol phosphate phosphatase (n-C18:0) (EC 3.1.3.27), no gene assigned.
- 2 Phosphatidylglycerol dioctadecanoyl → Glycerol + Stearoylcardiolipin (B. subtilis) in the cytosol. stearoyl-cardiolipin synthase, no gene assigned.
- 2-hexadecanoyl-sn-glycerol 3-phosphate + H2O ⇌ 2 H+ + Glycerol-3-phosphate + Palmitate in the cytosol. Lysophospholipase L2 (2-acylglycerophosphotidate, n-C16:0) (EC 3.1.1.5), encoded by MBL7576156.1.
- Glycerol-3-phosphate + CDP-1,2-ditetradec-7-enoylglycerol ⇌ Phosphatidylglycerophosphate ditetradec-7-enoyl + CMP in the cytosol. Phosphatidylglycerol synthase (n-C14:1) (EC 2.7.8.5), encoded by MBL7575095.1.
- 2-tetradecanoyl-sn-glycerol 3-phosphate + H2O ⇌ 2 H+ + Glycerol-3-phosphate + Myristic acid in the cytosol. Lysophospholipase L2 (2-acylglycerophosphotidate, n-C14:0) (EC 3.1.1.5), encoded by MBL7576156.1.
- Glycerophosphoserine + H2O ⇌ L-Serine + H+ + Glycerol-3-phosphate in the cytosol. Glycerophosphodiester phosphodiesterase (Glycerophosphoserine) (EC 3.1.4.46), encoded by MBL7575970.1.
- L-Serine + CDP-1,2-dioctadecanoylglycerol → CMP + 2 H+ + phosphatidylserine dioctadecanoyl in the cytosol. Phosphatidylserine syntase (n-C18:0) (EC 2.7.8.8), no gene assigned.
- phosphatidylserine dioctadecanoyl + 2 H+ → CO2 + phosphatidylethanolamine dioctadecanoyl in the cytosol. Phosphatidylserine decarboxylase (n-C18:0) (EC 4.1.1.65), no gene assigned.
- Glycerol-3-phosphate + CDP-1,2-dianteisoheptadecanoylglycerol ⇌ Dianteisoheptadecanoylphosphatidylglycerophosphate + CMP in the cytosol. anteisoheptadecanoyl-CDPdiacylglycerol:sn-glycerol-3-phosphate 3-phosphatidyltransferase (EC 2.7.8.5), encoded by MBL7575095.1.
- CDP-1,2-ditetradecanoylglycerol + Glycerol-3-phosphate ⇌ Phosphatidylglycerophosphate ditetradecanoyl + CMP in the cytosol. Phosphatidylglycerol synthase (n-C14:0) (EC 2.7.8.5), encoded by MBL7575095.1.
- CDP-1,2-diisoheptadecanoylglycerol + Glycerol-3-phosphate ⇌ Diisoheptadecanoylphosphatidylglycerophosphate + CMP in the cytosol. isoheptadecanoyl-CDPdiacylglycerol:sn-glycerol-3-phosphate 3-phosphatidyltransferase (EC 2.7.8.5), encoded by MBL7575095.1.
- Palmitoyl-ACP + 2 H+ + Glycerol-3-phosphate → ACP + 1-hexadecanoyl-sn-glycerol 3-phosphate in the cytosol. glycerol-3-phosphate acyltransferase (C16:0) (EC 2.3.1.15), encoded by MBL7575161.1 or MBL7575314.1.
- 1-hexadec-9-enoyl-sn-glycerol 3-phosphate + H2O ⇌ 2 H+ + Glycerol-3-phosphate + hexadecenoate in the cytosol. Lysophospholipase L1 (2-acylglycerophosphotidate, n-C16:1) (periplasm) (EC 3.1.1.5), encoded by MBL7576156.1.
- Glycerol-3-phosphate + CDP-1,2-diisotetradecanoylglycerol ⇌ Diisotetradecanoylphosphatidylglycerophosphate + CMP in the cytosol. isotetradecanoyl-CDPdiacylglycerol:sn-glycerol-3-phosphate 3-phosphatidyltransferase (EC 2.7.8.5), encoded by MBL7575095.1.
- H2O + 1-tetradecanoyl-sn-glycerol 3-phosphate ⇌ H+ + Glycerol-3-phosphate + Myristic acid in the cytosol. Lysophospholipase L1 (2-acylglycerophosphotidate, n-C14:0) (periplasm) (EC 3.1.1.5), encoded by MBL7576156.1.
- Glycerol-3-phosphate + CDP-1,2-didodecanoylglycerol ⇌ Phosphatidylglycerophosphate didodecanoyl + CMP in the cytosol. Phosphatidylglycerol synthase (n-C12:0) (EC 2.7.8.5), encoded by MBL7575095.1.
- Glycerol-3-phosphate + CDP-1,2-dihexadec-9-enoylglycerol ⇌ Phosphatidylglycerophosphate dihexadec-9-enoyl + CMP in the cytosol. Phosphatidylglycerol synthase (n-C16:1) (EC 2.7.8.5), encoded by MBL7575095.1.
- 2-Acyl-sn-glycero-3-phosphoethanolamine tetradecanoyl + H2O ⇌ Myristic acid + H+ + Glycerophosphoethanolamine in the cytosol. Lysophospholipase L2 (2-acylglycerophosphoethanolamine, n-C14:0) (EC 3.1.1.5), encoded by MBL7576156.1.
- 2-Acyl-sn-glycero-3-phosphoethanolamine octadec-11-enoyl + H2O ⇌ H+ + Glycerophosphoethanolamine + octadecenoate in the cytosol. Lysophospholipase L2 (2-acylglycerophosphoethanolamine, n-C18:1) (EC 3.1.1.5), encoded by MBL7576156.1.
- 2-Acyl-sn-glycero-3-phosphoethanolamine (n-C18:0) + H2O ⇌ H+ + Glycerophosphoethanolamine + ocdca in the cytosol. Lysophospholipase L2 (2-acylglycerophosphoethanolamine, n-C18:0) (EC 3.1.1.5), encoded by MBL7576156.1.
- 1-Acyl-sn-glycero-3-phosphoethanolamine tetradecanoyl + H2O ⇌ H+ + Glycerophosphoethanolamine + Myristic acid in the cytosol. Lysophospholipase L1 (2-acylglycerophosphoethanolamine, n-C14:0) (periplasm) (EC 3.1.1.5), encoded by MBL7576156.1.
- 1-Acyl-sn-glycero-3-phosphoethanolamine dodecanoyl + H2O ⇌ H+ + Glycerophosphoethanolamine + ddca in the cytosol. Lysophospholipase L1 (2-acylglycerophosphoethanolamine, n-C12:0) (periplasm) (EC 3.1.1.5), encoded by MBL7576156.1.
- 1-Acyl-sn-glycero-3-phosphoethanolamine hexadecanoyl + H2O ⇌ H+ + Palmitate + Glycerophosphoethanolamine in the cytosol. Lysophospholipase L1 (2-acylglycerophosphoethanolamine, n-C16:0) (periplasm) (EC 3.1.1.5), encoded by MBL7576156.1.
- 1-Acyl-sn-glycero-3-phosphoglycerol hexadecanoyl + H2O ⇌ H+ + Palmitate + Glycerophosphoglycerol in the cytosol. Lysophospholipase L1 (2-acylglycerophosphoglycerol, n-C16:0) (periplasm) (EC 3.1.1.5), encoded by MBL7576156.1.
- 2-Acyl-sn-glycero-3-phosphoglycerol hexadecanoyl + H2O ⇌ H+ + Palmitate + Glycerophosphoglycerol in the cytosol. Lysophospholipase L2 (2-acylglycerophosphoglycerol, n-C16:0) (EC 3.1.1.5), encoded by MBL7576156.1.
- Glycerophosphoglycerol + H2O → Glycerol + H+ + Glycerol-3-phosphate in the cytosol. Glycerophosphodiester phosphodiesterase (Glycerophosphoglycerol) (EC 3.1.4.46), encoded by MBL7575970.1.
- 1-Acyl-sn-glycero-3-phosphoglycerol hexadec-9-enoyl + H2O ⇌ H+ + Glycerophosphoglycerol + hexadecenoate in the cytosol. Lysophospholipase L1 (2-acylglycerophosphoglycerol, n-C16:1) (periplasm) (EC 3.1.1.5), encoded by MBL7576156.1.
- 2-Acyl-sn-glycero-3-phosphoglycerol dodecanoyl + H2O ⇌ H+ + ddca + Glycerophosphoglycerol in the cytosol. Lysophospholipase L2 (2-acylglycerophosphoglycerol, n-C12:0) (EC 3.1.1.5), encoded by MBL7576156.1.
- 1-Acyl-sn-glycero-3-phosphoglycerol dodecanoyl + H2O ⇌ H+ + ddca + Glycerophosphoglycerol in the cytosol. Lysophospholipase L1 (2-acylglycerophosphoglycerol, n-C12:0) (periplasm) (EC 3.1.1.5), encoded by MBL7576156.1.
- 1-Acyl-sn-glycero-3-phosphoglycerol octadecanoyl + H2O ⇌ H+ + ocdca + Glycerophosphoglycerol in the cytosol. Lysophospholipase L1 (2-acylglycerophosphoglycerol, n-C18:0) (periplasm) (EC 3.1.1.5), encoded by MBL7576156.1.
- 2-Acyl-sn-glycero-3-phosphoglycerol octadecanoyl + H2O ⇌ H+ + ocdca + Glycerophosphoglycerol in the cytosol. Lysophospholipase L2 (2-acylglycerophosphoglycerol, n-C18:0) (EC 3.1.1.5), encoded by MBL7576156.1.
- 1-Acyl-sn-glycero-3-phosphoglycerol tetradec-7-enoyl + H2O ⇌ H+ + Glycerophosphoglycerol + tetradecenoate in the cytosol. Lysophospholipase L1 (2-acylglycerophosphoglycerol, n-C14:1) (periplasm) (EC 3.1.1.5), encoded by MBL7576156.1.
- 2-Acyl-sn-glycero-3-phosphoglycerol tetradecanoyl + H2O ⇌ H+ + Glycerophosphoglycerol + Myristic acid in the cytosol. Lysophospholipase L2 (2-acylglycerophosphoglycerol, n-C14:0) (EC 3.1.1.5), encoded by MBL7576156.1.
- 2-Acyl-sn-glycero-3-phosphoglycerol octadec-11-enoyl + H2O ⇌ H+ + Glycerophosphoglycerol + octadecenoate in the cytosol. Lysophospholipase L2 (2-acylglycerophosphoglycerol, n-C18:1) (EC 3.1.1.5), encoded by MBL7576156.1.
- 1-Acyl-sn-glycero-3-phosphoglycerol tetradecanoyl + H2O ⇌ H+ + Glycerophosphoglycerol + Myristic acid in the cytosol. Lysophospholipase L1 (2-acylglycerophosphoglycerol, n-C14:0) (periplasm) (EC 3.1.1.5), encoded by MBL7576156.1.
- 1-Acyl-sn-glycero-3-phosphoglycerol octadec-11-enoyl + H2O ⇌ H+ + Glycerophosphoglycerol + octadecenoate in the cytosol. Lysophospholipase L1 (2-acylglycerophosphoglycerol, n-C18:1) (periplasm) (EC 3.1.1.5), encoded by MBL7576156.1.
- 2-Acyl-sn-glycero-3-phosphoglycerol hexadec-9-enoyl + H2O ⇌ H+ + Glycerophosphoglycerol + hexadecenoate in the cytosol. Lysophospholipase L2 (2-acylglycerophosphoglycerol, n-C16:1) (EC 3.1.1.5), encoded by MBL7576156.1.
- 2-Acyl-sn-glycero-3-phosphoethanolamine hexadec-9-enoyl + H2O ⇌ H+ + Glycerophosphoethanolamine + hexadecenoate in the cytosol. Lysophospholipase L2 (2-acylglycerophosphoethanolamine, n-C16:1) (EC 3.1.1.5), encoded by MBL7576156.1.
- 1-Acyl-sn-glycero-3-phosphoethanolamine tetradec-7-enoyl + H2O ⇌ H+ + Glycerophosphoethanolamine + tetradecenoate in the cytosol. Lysophospholipase L1 (2-acylglycerophosphoethanolamine, n-C14:1) (periplasm) (EC 3.1.1.5), encoded by MBL7576156.1.
- Myristoyl-ACP + 1-tetradecanoyl-sn-glycerol 3-phosphate + H+ → ACP + 1,2-ditetradecanoyl-sn-glycerol 3-phosphate in the cytosol. 1-tetradecanoyl-sn-glycerol 3-phosphate O-acyltransferase (n-C14:0) (EC 2.3.1.51), encoded by MBL7574955.1.
- CTP + 1,2-ditetradecanoyl-sn-glycerol 3-phosphate → PPi + H+ + CDP-1,2-ditetradecanoylglycerol in the cytosol. CDP-diacylglycerol synthetase (n-C14:0) (EC 2.7.7.41), encoded by MBL7575112.1.
- 12-methyl-3-hydroxy-tetra-decanoyl-ACP ⇌ 12-methyl-trans-tetra-dec-2-enoyl-ACP + H2O in the cytosol. 12-methyl-3-hydroxy-tetra-decanoyl-ACP hydro-lyase (EC 4.2.1.0), encoded by MBL7575303.1.